2-Oxocarboxylic acid metabolism - Mycobacterium tuberculosis Haarlem/NITR202
KEGG pathway mtuh01210
Organism: Mycobacterium tuberculosis Haarlem/NITR202 (Prokaryotes > Bacteria > Actinomycetota > Mycobacterium)
Derived from the reference map by orthology, which does not show that the pathway is active here.
Class: Pathway map

2-Oxocarboxylic acids, also called 2-oxo acids and alpha-keto acids, are the most elementary set of metabolites that includes pyruvate (2-oxopropanoate), 2-oxobutanoate, oxaloacetate (2-oxosuccinate) and 2-oxoglutarate. This diagram illustrates the architecture of chain extension and modification reaction modules for 2-oxocarboxylic acids. The chain extension module RM001 is a tricarboxylic pathway where acetyl-CoA derived carbon is used to extend the chain length by one. The chain modification modules RM002 (including RM032) and RM033, together with a reductive amination step (RC00006 or RC00036), generate basic and branched-chain amino acids, respectively. The modification module RM030 is used in the biosynthesis of glucosinolates, a class of plant secondary metabolites, for conversion to oxime followed by addition of thio-glucose moiety. Furthermore, the chain extension from 2-oxoadipate to 2-oxosuberate is followed by coenzyme B biosynthesis in methonogenic archaea.

## Leucine biosynthesis, 2-oxoisovalerate => 2-oxoisocaproate (module M00432, complete in this genome)
1. 3-Methyl-2-oxobutanoic acid + Acetyl-CoA => alpha-Isopropylmalate. alpha-Isopropylmalate + CoA <=> Acetyl-CoA + 3-Methyl-2-oxobutanoic acid + H2O (R01213, EC 2.3.3.13). Catalysed by 2-isopropylmalate synthase: I917_26010.
2. alpha-Isopropylmalate => (2R,3S)-3-Isopropylmalate. alpha-Isopropylmalate <=> 2-Isopropylmaleate + H2O (R03968, EC 4.2.1.33). Catalysed by 3-isopropylmalate/(R)-2-methylmalate dehydratase large subunit: I917_20975; 3-isopropylmalate/(R)-2-methylmalate dehydratase small subunit: leuD (I917_20970). Then: (2R,3S)-3-Isopropylmalate <=> 2-Isopropylmaleate + H2O (R04001, EC 4.2.1.33). Catalysed by 3-isopropylmalate/(R)-2-methylmalate dehydratase large subunit: I917_20975; 3-isopropylmalate/(R)-2-methylmalate dehydratase small subunit: leuD.
3. (2R,3S)-3-Isopropylmalate => 4-Methyl-2-oxopentanoate. (2R,3S)-3-Isopropylmalate + NAD+ <=> (2S)-2-Isopropyl-3-oxosuccinate + NADH + H+ (R04426, EC 1.1.1.85). Catalysed by 3-isopropylmalate dehydrogenase: I917_21025. Then: 4-Methyl-2-oxopentanoate + CO2 <=> (2S)-2-Isopropyl-3-oxosuccinate (R01652). Non-enzymatic.

## Ornithine biosynthesis, glutamate => ornithine (module M00028, partly present)
1. L-Glutamate => N-Acetyl-L-glutamate. Acetyl-CoA + L-Glutamate <=> CoA + N-Acetyl-L-glutamate (R00259, EC 2.3.1.1). Catalysed by amino-acid N-acetyltransferase: I917_19265; N-acetylglutamate synthase: I917_03090.
2. N-Acetyl-L-glutamate => N-Acetyl-L-glutamate 5-phosphate. ATP + N-Acetyl-L-glutamate <=> ADP + N-Acetyl-L-glutamate 5-phosphate (R02649, EC 2.7.2.8). Catalysed by acetylglutamate kinase: I917_11710.
3. N-Acetyl-L-glutamate 5-phosphate => N-Acetyl-L-glutamate 5-semialdehyde. N-Acetyl-L-glutamate 5-semialdehyde + Orthophosphate + NADP+ <=> N-Acetyl-L-glutamate 5-phosphate + NADPH + H+ (R03443, EC 1.2.1.38). Catalysed by N-acetyl-gamma-glutamyl-phosphate reductase: argC (I917_11685).
4. N-Acetyl-L-glutamate 5-semialdehyde => N-Acetylornithine. N-Acetylornithine + 2-Oxoglutarate <=> N-Acetyl-L-glutamate 5-semialdehyde + L-Glutamate (R02283, EC 2.6.1.11). Catalysed by acetylornithine/N-succinyldiaminopimelate aminotransferase: argD (I917_11715).
5. N-Acetylornithine => L-Ornithine. Reaction R00669 or R02282. No gene is listed for this step.

## Citrate cycle, first carbon oxidation, oxaloacetate => 2-oxoglutarate (module M00010, partly present)
1. Oxaloacetate + Acetyl-CoA => Citrate. Citrate + CoA <=> Acetyl-CoA + H2O + Oxaloacetate (R00351, EC 2.3.3.1). Catalysed by citrate synthase: gltA (I917_06320).
2. Citrate => Isocitrate. Reaction R01325 then R01900 or R01324. No gene is listed for this step.
3. Isocitrate => 2-Oxoglutarate. Isocitrate + NADP+ <=> Oxalosuccinate + NADPH + H+ (R01899, EC 1.1.1.42). Catalysed by isocitrate dehydrogenase: I917_00440, I917_23440. Then: Oxalosuccinate <=> 2-Oxoglutarate + CO2 (R00268, EC 1.1.1.42). Catalysed by isocitrate dehydrogenase: I917_00440, I917_23440. Alternatively: Isocitrate + NADP+ <=> 2-Oxoglutarate + CO2 + NADPH + H+ (R00267, EC 1.1.1.42). Catalysed by isocitrate dehydrogenase: I917_00440, I917_23440.

## Isoleucine biosynthesis, pyruvate => 2-oxobutanoate (module M00535, partly present)
1. Pyruvate => (R)-2-Methylmalate. Reaction R07399. No gene is listed for this step.
2. (R)-2-Methylmalate => 2-Methylmaleate. (R)-2-Methylmalate <=> 2-Methylmaleate + H2O (R03896, EC 4.2.1.35). Catalysed by 3-isopropylmalate/(R)-2-methylmalate dehydratase large subunit: I917_20975; 3-isopropylmalate/(R)-2-methylmalate dehydratase small subunit: leuD.
3. 2-Methylmaleate => D-erythro-3-Methylmalate. 2-Methylmaleate + H2O <=> D-erythro-3-Methylmalate (R03898, EC 4.2.1.35). Catalysed by 3-isopropylmalate/(R)-2-methylmalate dehydratase large subunit: I917_20975; 3-isopropylmalate/(R)-2-methylmalate dehydratase small subunit: leuD.
4. D-erythro-3-Methylmalate => 2-Oxobutanoate. 2-Oxobutanoate + CO2 + NADH + H+ <=> D-erythro-3-Methylmalate + NAD+ (R00994, EC 1.1.1.85). Catalysed by 3-isopropylmalate dehydrogenase: I917_21025.

## Further reactions
Pyruvate => (S)-2-Acetolactate. (S)-2-Acetolactate + CO2 <=> 2 Pyruvate (R00226, EC 2.2.1.6). Catalysed by acetolactate synthase I/II/III large subunit: I917_24615.
2-Oxobutanoate => (S)-2-Aceto-2-hydroxybutanoate. Pyruvate + 2-Oxobutanoate <=> (S)-2-Aceto-2-hydroxybutanoate + CO2 (R08648, EC 2.2.1.6). Catalysed by acetolactate synthase I/II/III large subunit: I917_24615.
L-Aspartate => 4-Phospho-L-aspartate. ATP + L-Aspartate <=> ADP + 4-Phospho-L-aspartate (R00480, EC 2.7.2.4). Catalysed by aspartate kinase: I917_26005.
2-Oxoglutarate => Succinyl-CoA. 2 Reduced ferredoxin + Succinyl-CoA + CO2 + 2 H+ <=> 2 Oxidized ferredoxin + 2-Oxoglutarate + CoA (R01197, EC 1.2.7.11, 1.2.7.3). Catalysed by 2-oxoglutarate/2-oxoacid ferredoxin oxidoreductase subunit alpha: I917_17330.
2-Oxoglutarate => Succinyl-CoA. 2-Oxoglutarate + CoA + NAD+ <=> Succinyl-CoA + CO2 + NADH + H+ (R08549, EC 1.2.1.105). Catalysed by dihydrolipoyl dehydrogenase: I917_03315.
2-Oxoadipate => Glutaryl-CoA. 2-Oxoadipate + CoA + NAD+ <=> Glutaryl-CoA + CO2 + NADH + H+ (R01933, EC 1.2.1.-). Catalysed by dihydrolipoyl dehydrogenase: I917_03315.
Pyruvate => Acetyl-CoA. Pyruvate + CoA + NAD+ <=> Acetyl-CoA + CO2 + NADH + H+ (R00209, EC 1.2.1.104). Catalysed by pyruvate dehydrogenase E1 component: aceE (I917_15785); dihydrolipoyl dehydrogenase: I917_03315; pyruvate dehydrogenase E2 component (dihydrolipoyllysine-residue acetyltransferase): I917_15575.
Pyruvate => Acetyl-CoA. 2 Reduced ferredoxin + Acetyl-CoA + CO2 + 2 H+ <=> 2 Oxidized ferredoxin + Pyruvate + CoA (R01196, EC 1.2.7.11). Catalysed by 2-oxoglutarate/2-oxoacid ferredoxin oxidoreductase subunit alpha: I917_17330.
3-Methyl-2-oxobutanoic acid => 2-Methylpropanoyl-CoA. 3-Methyl-2-oxobutanoic acid + CoA + NAD+ <=> 2-Methylpropanoyl-CoA + CO2 + NADH + H+ (R01210, EC 1.2.1.25). Catalysed by 2-oxoisovalerate dehydrogenase E1 component subunit beta: I917_17620; dihydrolipoyl dehydrogenase: I917_03315.
(S)-3-Methyl-2-oxopentanoic acid => (S)-2-Methylbutanoyl-CoA. (S)-3-Methyl-2-oxopentanoic acid + CoA + NAD+ <=> (S)-2-Methylbutanoyl-CoA + CO2 + NADH + H+ (R03171, EC 1.2.1.25). Catalysed by 2-oxoisovalerate dehydrogenase E1 component subunit beta: I917_17620; dihydrolipoyl dehydrogenase: I917_03315.
alpha-Isopropylmalate => (2R,3S)-3-Isopropylmalate. (2R,3S)-3-Isopropylmalate <=> alpha-Isopropylmalate (R10170, EC 4.2.1.33). Catalysed by 3-isopropylmalate/(R)-2-methylmalate dehydratase large subunit: I917_20975; 3-isopropylmalate/(R)-2-methylmalate dehydratase small subunit: leuD.
(2R,3S)-3-Isopropylmalate => 4-Methyl-2-oxopentanoate. (2R,3S)-3-Isopropylmalate + NAD+ <=> 4-Methyl-2-oxopentanoate + CO2 + NADH + H+ (R10052, EC 1.1.1.85). Catalysed by 3-isopropylmalate dehydrogenase: I917_21025.
4-Methyl-2-oxopentanoate => 3-Methylbutanoyl-CoA. 4-Methyl-2-oxopentanoate + CoA + NAD+ <=> 3-Methylbutanoyl-CoA + CO2 + NADH + H+ (R01651, EC 1.2.1.25). Catalysed by 2-oxoisovalerate dehydrogenase E1 component subunit beta: I917_17620; dihydrolipoyl dehydrogenase: I917_03315.
2-(2'-Methylthio)ethylmalic acid <=> 3-(2'-Methylthio)ethylmalic acid (R08620, EC 4.2.1.170). Catalysed by 3-isopropylmalate/(R)-2-methylmalate dehydratase large subunit: I917_20975.
2-(3'-Methylthio)propylmalic acid <=> 3-(3'-Methylthio)propylmalic acid (R08624, EC 4.2.1.170). Catalysed by 3-isopropylmalate/(R)-2-methylmalate dehydratase large subunit: I917_20975.
2-(4'-Methylthio)butylmalic acid <=> 3-(4'-Methylthio)butylmalic acid (R08628, EC 4.2.1.170). Catalysed by 3-isopropylmalate/(R)-2-methylmalate dehydratase large subunit: I917_20975.
2-(5'-Methylthio)pentylmalic acid <=> 3-(5'-Methylthio)pentylmalic acid (R08634, EC 4.2.1.170). Catalysed by 3-isopropylmalate/(R)-2-methylmalate dehydratase large subunit: I917_20975.
2-(6'-Methylthio)hexylmalic acid <=> 3-(6'-Methylthio)hexylmalic acid (R08641, EC 4.2.1.170). Catalysed by 3-isopropylmalate/(R)-2-methylmalate dehydratase large subunit: I917_20975.
2-(7'-Methylthio)heptylmalic acid <=> 3-(7'-Methylthio)heptylmalic acid (R08645, EC 4.2.1.170). Catalysed by 3-isopropylmalate/(R)-2-methylmalate dehydratase large subunit: I917_20975.

## Modules complete in this genome
Leucine biosynthesis, 2-oxoisovalerate => 2-oxoisocaproate (M00432)
Pyruvate oxidation, pyruvate => acetyl-CoA (M00307)
